Squalene and cholesterol synthesis in Loigolactobacillus coryniformis
Subsystem of Lactobacillus coryniformis subsp coryniformis KCTC 3167 (ModelSEED/AGORA2_models), a genome-scale metabolic model of Loigolactobacillus coryniformis. It holds 3 reactions and 3 genes.
The model file names no subsystems; reactions are grouped by the subsystem or pathway that their identifiers have in BiGG, VMH, KEGG or MetaCyc, so a group may be only a fragment of its pathway.

1. Mevalonate Kinase (ATP) Cytosol
   ATP + (R)-mevalonate → (R)-5-phosphonatomevalonate(3-) + ADP + H+  (cytoplasm)
   Genes: LACCS_RS0109660

2. Phosphomevalonate Kinase, Cytosol
   (R)-5-phosphonatomevalonate(3-) + ATP → (R)-5-Diphosphomevalonate + ADP  (cytoplasm)
   Genes: LACCS_RS0109650

3. Diphosphomevalonate Decarboxylase, Cytosol
   (R)-5-Diphosphomevalonate + ATP → ADP + CO2 + Isopentenyl diphosphate + phosphate  (cytoplasm)
   Genes: LACCS_RS0109655

Genes: LACCS_RS0109655, LACCS_RS0109660, LACCS_RS0109650